EMBL GEMs Selenomonas sputigena ATCC 35185: Fatty Acid Metabolism
Organism: Selenomonas sputigena ATCC 35185
3 reactions.
The model file names no subsystems; reactions are grouped by the subsystem or pathway that their identifiers have in BiGG, VMH, KEGG or MetaCyc, so a group may be only a fragment of its pathway.

1. FAO10
   ATP + 9 CoA + 7 FAD + 8 H2O + 8 NAD+ + Octadecenoate (n-C18:1) → 9 Acetyl-CoA + AMP + 7 FADH2 + 8 H+ + 8 NADH + Diphosphate  (cytosol)

2. Fatty acid oxidation (octadecanoate)
   ATP + 9 CoA + 8 FAD + 8 H2O + 8 NAD+ + Octadecanoate (n-C18:0) → 9 Acetyl-CoA + AMP + 8 FADH2 + 8 H+ + 8 NADH + Diphosphate  (cytosol)

3. FAS200
   3 H+ + Malonyl-CoA + 2 NADPH + Octadecanoate (n-C18:0) → CO2 + CoA + H2O + 2 NADP+ + Arachidic acid  (cytosol)